Pinene, camphor and geraniol degradation - Escherichia coli clone D i14
KEGG pathway elc00907
Organism: Escherichia coli clone D i14 (Prokaryotes > Bacteria > Enterobacteria > Escherichia)
Projected from a reference pathway through KEGG orthologs, so not all of it need apply to this organism.
Class: Metabolism > Metabolism of terpenoids and polyketides

Reactions
Geraniol => Geranial. Geraniol + NADP+ <=> Geranial + NADPH + H+ (R03581, EC 1.1.1.183). Catalysed by alcohol/geraniol dehydrogenase (NADP+): yjgB (i14_4873).
7-Methyl-3-oxo-6-octenoyl-CoA => 5-Methylhex-4-enoyl-CoA. 7-Methyl-3-oxo-6-octenoyl-CoA + CoA <=> 5-Methylhex-4-enoyl-CoA + Acetyl-CoA (R08091, EC 2.3.1.16). Catalysed by acetyl-CoA acyltransferase: fadI (i14_2684), fadA (i14_4386).
(2E)-5-Methylhexa-2,4-dienoyl-CoA => 3-Hydroxy-5-methylhex-4-enoyl-CoA. (2E)-5-Methylhexa-2,4-dienoyl-CoA + H2O <=> 3-Hydroxy-5-methylhex-4-enoyl-CoA (R08093, EC 4.2.1.17). Catalysed by 3-hydroxyacyl-CoA dehydrogenase / enoyl-CoA hydratase / 3-hydroxybutyryl-CoA epimerase: fadJ (i14_2683); 3-hydroxyacyl-CoA dehydrogenase / enoyl-CoA hydratase / 3-hydroxybutyryl-CoA epimerase / enoyl-CoA isomerase: fadB (i14_4387).
3-Hydroxy-5-methylhex-4-enoyl-CoA => 5-Methyl-3-oxo-4-hexenoyl-CoA. 3-Hydroxy-5-methylhex-4-enoyl-CoA + NAD+ <=> 5-Methyl-3-oxo-4-hexenoyl-CoA + NADH + H+ (R08094, EC 1.1.1.35). Catalysed by 3-hydroxyacyl-CoA dehydrogenase / enoyl-CoA hydratase / 3-hydroxybutyryl-CoA epimerase: fadJ; 3-hydroxyacyl-CoA dehydrogenase / enoyl-CoA hydratase / 3-hydroxybutyryl-CoA epimerase / enoyl-CoA isomerase: fadB.
5-Methyl-3-oxo-4-hexenoyl-CoA => 3-Methylcrotonyl-CoA. 5-Methyl-3-oxo-4-hexenoyl-CoA + CoA <=> 3-Methylcrotonyl-CoA + Acetyl-CoA (R08095, EC 2.3.1.16). Catalysed by acetyl-CoA acyltransferase: fadI, fadA.
cis-2-Methyl-5-isopropylhexa-2,5-dienoyl-CoA => 3-Hydroxy-2,6-dimethyl-5-methylene-heptanoyl-CoA. cis-2-Methyl-5-isopropylhexa-2,5-dienoyl-CoA + H2O <=> 3-Hydroxy-2,6-dimethyl-5-methylene-heptanoyl-CoA (R06411, EC 4.2.1.17). Catalysed by 3-hydroxyacyl-CoA dehydrogenase / enoyl-CoA hydratase / 3-hydroxybutyryl-CoA epimerase: fadJ; 3-hydroxyacyl-CoA dehydrogenase / enoyl-CoA hydratase / 3-hydroxybutyryl-CoA epimerase / enoyl-CoA isomerase: fadB.
trans-2-Methyl-5-isopropylhexa-2,5-dienoyl-CoA => 3-Hydroxy-2,6-dimethyl-5-methylene-heptanoyl-CoA. trans-2-Methyl-5-isopropylhexa-2,5-dienoyl-CoA + H2O <=> 3-Hydroxy-2,6-dimethyl-5-methylene-heptanoyl-CoA (R06412, EC 4.2.1.17). Catalysed by 3-hydroxyacyl-CoA dehydrogenase / enoyl-CoA hydratase / 3-hydroxybutyryl-CoA epimerase: fadJ; 3-hydroxyacyl-CoA dehydrogenase / enoyl-CoA hydratase / 3-hydroxybutyryl-CoA epimerase / enoyl-CoA isomerase: fadB.
Nerol => cis-Citral. Nerol + NADP+ <=> cis-Citral + NADPH + H+ (R08083, EC 1.1.1.183). Catalysed by alcohol/geraniol dehydrogenase (NADP+): yjgB.
